One subsystem of AGORA2 Salmonella enterica subsp enterica serovar Enteritidis str CVM 69 4941, a genome-scale metabolic model of Salmonella enterica subsp enterica serovar Enteritidis str CVM 69 4941, version 2.01: 31 reactions and 33 genes.

1. acyl-CoA dehydrogenase (Isobutiryl-CoA), EC 1.3.8.1
   2 isobutyryl-CoA(4-) + O2 => 2 2-Methylprop-2-enoyl-CoA + 2 H2O  (cytosol)
   Genes: SEEE4941_RS30825

2. 2-Methylpropanoyl-coa[c]:(acceptor) 2,3-oxidoreductase, EC 1.3.8.1, 1.3.8.7, 1.3.99.12
   FAD + isobutyryl-CoA(4-) <=> 2-Methylprop-2-enoyl-CoA + FADH2  (cytosol)
   Genes: SEEE4941_RS43385

3. dihydroxy-acid dehydratase (2,3-dihydroxy-3-methylbutanoate), EC 4.2.1.9
   (R)-2,3-Dihydroxy-3-methylbutanoate => 3-methyl-2-oxobutanoate + H2O  (cytosol)
   Genes: 930768.3.2338.peg or 930768.3.262.peg

4. 3-methyl-2-oxobutanoate synthase, EC 2.3.3.13, 4.1.3.12
   3-Carboxy-3-hydroxy-4-methylpentanoate + CoA + H+ <=> 3-methyl-2-oxobutanoate + Acetyl-CoA + H2O  (cytosol)
   Genes: 930768.3.1321.peg

5. Valine Transaminase, EC 2.6.1.42, 2.6.1.6
   2-Oxoglutarate + L-valine <=> 3-methyl-2-oxobutanoate + L-glutamate  (cytosol)
   Genes: 930768.3.261_18.peg

6. Valine-pyruvate aminotransferase, reversible, EC 2.6.1.66
   Pyruvate + L-valine <=> 3-methyl-2-oxobutanoate + L-alanine  (cytosol)
   Genes: 930768.3.2491.peg

7. Isoleucine Transaminase, EC 2.6.1.42
   2-Oxoglutarate + L-isoleucine <=> 3-methyl-2-oxopentanoate + L-glutamate  (cytosol)
   Genes: 930768.3.261_18.peg

8. 2-oxoisovalerate dehydrogenase (acylating; 3-methyl-2-oxopentanoate), EC 1.2.1.25
   3-methyl-2-oxopentanoate + CoA + NAD+ => 2-methylbutanoyl-CoA(4-) + CO2 + NADH  (cytosol)

9. (S)-2-methylbutanoyl-coa[c]:acceptor 2,3-oxidoreductase, EC 1.3.8.1, 1.3.8.7, 1.3.99.12
   2-methylbutanoyl-CoA(4-) + FAD <=> 2-methylcrotonoyl-CoA(4-) + FADH2  (cytosol)
   Genes: SEEE4941_RS43385

10. (S)-2-methylbutanoyl-CoA:oxygen 2,3-oxidoreductase, EC 1.3.8.1
   2 2-methylbutanoyl-CoA(4-) + O2 => 2 2-methylcrotonoyl-CoA(4-) + 2 H2O  (cytosol)
   Genes: SEEE4941_RS30825

11. Leucine Transaminase, EC 2.6.1.42, 2.6.1.6, 2.6.1.67
   2-Oxoglutarate + L-leucine <=> 4-methyl-2-oxopentanoate + L-glutamate  (cytosol)
   Genes: 930768.3.261_18.peg

12. 2-oxoisovalerate dehydrogenase (acylating; 4-methyl-2-oxopentaoate), EC 1.2.1.25
   4-methyl-2-oxopentanoate + CoA + NAD+ <=> CO2 + Isovaleryl-CoA + NADH  (cytosol)

13. 3 hydroxyisobutyrate dehydrogenase, EC 1.1.1.31
   3-hydroxy-2-methylpropanoate + NAD+ => 2-methyl-3-oxopropanoate + H+ + NADH  (cytosol)
   Genes: SEEE4941_RS25755 or SEEE4941_RS27120

14. (2R,3S)-3-methylmalate:NAD+ oxidoreductase
   D-erythro-3-Methylmalate + NAD+ => 2-Oxobutanoate + CO2 + NADH  (cytosol)
   Genes: 930768.3.1322.peg

15. (S)-2-Aceto-2-hydroxybutanoate pyruvate-lyase (carboxylating), EC 2.2.1.6
   2-Oxobutanoate + Hydroxy ethyl Thiamin diphosphate <=> (S)-2-Aceto-2-hydroxybutanoate + Thiamine diphosphate  (cytosol)
   Genes: 930768.3.1318_7.peg or 930768.3.1319_6.peg or 930768.3.259_6.peg or 930768.3.260_7.peg or 930768.3.2621_7.peg or 930768.3.2622_6.peg

16. (S)-2-Aceto-2-hydroxybutanoate isomerase, EC 1.1.1.86, 5.4.99.3
   (S)-2-Aceto-2-hydroxybutanoate <=> (R)-3-Hydroxy-3-methyl-2-oxopentanoate  (cytosol)
   Genes: SEEE4941_RS25410

17. (R)-2,3-Dihydroxy-3-methylpentanoate:NADP+ oxidoreductase, EC 1.1.1.86
   (R)-2,3-Dihydroxy-3-methylpentanoate + NADP+ <=> (R)-3-Hydroxy-3-methyl-2-oxopentanoate + H+ + NADPH  (cytosol)
   Genes: SEEE4941_RS25410

18. ketol-acid reductoisomerase (2-Acetolactate), EC 1.1.1.86
   (S)-2-Aceto-2-hydroxybutanoate + H+ + NADPH <=> (R)-2,3-Dihydroxy-3-methylpentanoate + NADP+  (cytosol)
   Genes: 930768.3.267.peg

19. Dihydroxy-acid dehydratase (2,3-dihydroxy-3-methylpentanoate), EC 4.2.1.9
   (R)-2,3-Dihydroxy-3-methylpentanoate => 3-methyl-2-oxopentanoate + H2O  (cytosol)
   Genes: 930768.3.2338.peg or 930768.3.262.peg

20. pyruvatethiamin diphosphate acetaldehydetransferase, EC 2.2.1.6
   H+ + Pyruvate + Thiamine diphosphate => CO2 + Hydroxy ethyl Thiamin diphosphate  (cytosol)
   Genes: SEEE4941_RS27230 or ((SEEE4941_RS25370 or SEEE4941_RS36375 or SEEE4941_RS30290) and (SEEE4941_RS25375 or SEEE4941_RS30285 or SEEE4941_RS36370)) or SEEE4941_RS30100

21. 2-Acetolactate pyruvate-lyase (carboxylating), EC 2.2.1.6
   (S)-2-Acetolactate + Thiamine diphosphate <=> Hydroxy ethyl Thiamin diphosphate + Pyruvate  (cytosol)
   Genes: 930768.3.1318_7.peg or 930768.3.1319_6.peg or 930768.3.259_6.peg or 930768.3.260_7.peg or 930768.3.2621_7.peg or 930768.3.2622_6.peg

22. Lipoamide synthase, EC 1.2.4.1
   S-Acetyldihydrolipoamide + Thiamine diphosphate => Hydroxy ethyl Thiamin diphosphate + lipoamide  (cytosol)
   Genes: SEEE4941_RS30100

23. 3-isopropylmalate dehydrogenase (EC 1.1.1.85)
   3-Carboxy-2-hydroxy-4-methylpentanoate + NAD+ <=> 3-Carboxy-4-methyl-2-oxopentanoate + H+ + NADH  (cytosol)
   Genes: 930768.3.1322.peg

24. 2-Oxo-4-methyl-3-carboxypentanoate decarboxylation, EC 1.1.1.85
   3-Carboxy-4-methyl-2-oxopentanoate + H+ => 4-methyl-2-oxopentanoate + CO2  (cytosol)

25. 3-isopropylmalate dehydratase, EC 4.2.1.33
   3-Carboxy-2-hydroxy-4-methylpentanoate <=> 2-Isopropylmaleate + H2O  (cytosol)
   Genes: 930768.3.1323_15.peg or 930768.3.1324_16.peg or 930768.3.1457_15.peg or 930768.3.1458_16.peg

26. 2-isopropylmalate hydratase, EC 4.2.1.33
   2-Isopropylmaleate + H2O <=> 3-Carboxy-3-hydroxy-4-methylpentanoate  (cytosol)
   Genes: 930768.3.1323_15.peg or 930768.3.1324_16.peg or 930768.3.1457_15.peg or 930768.3.1458_16.peg

27. ketol-acid reductoisomerase (2,3-dihydroxy-3-methylbutanoate), EC 1.1.1.86
   (R)-2,3-Dihydroxy-3-methylbutanoate + NADP+ <=> (S)-2-Acetolactate + H+ + NADPH  (cytosol)
   Genes: 930768.3.267.peg

28. (S)-2-Acetolactate isomerase, EC 5.4.99.3, 1.1.1.86
   (S)-2-Acetolactate <=> 2-Oxo-3-hydroxyisovalerate  (cytosol)
   Genes: 930768.3.267.peg

29. ketol-acid reductoisomerase (2,3-dihydroxy-3-methylbutanoate), EC 1.1.1.86
   (R)-2,3-Dihydroxy-3-methylbutanoate + NADP+ <=> 2-Oxo-3-hydroxyisovalerate + H+ + NADPH  (cytosol)
   Genes: 930768.3.267.peg

30. 2-Methylacetyl-CoA thiolase, EC 2.3.1.16
   2-methylacetoacetyl-CoA(4-) + CoA => Acetyl-CoA + Propanoyl-CoA  (cytosol)
   Genes: SEEE4941_RS25750 or SEEE4941_RS27125

31. methylmalonate-semialdehyde dehydrogenase (propanol), EC 1.2.1.27
   CoA + NAD+ + Propanal => H+ + NADH + Propanoyl-CoA  (cytosol)
   Genes: SEEE4941_RS33905

Subsystem: Valine, leucine, and isoleucine metabolism